# Biosynthesis of cofactors - Candidatus Karelsulcia muelleri ML
KEGG pathway smum01240
Organism: Candidatus Karelsulcia muelleri ML (Prokaryotes > Bacteria > Bacteroidota > Karelsulcia)
The steps and any description are KEGG's general ones. This genome's genes are matched to them by orthology.
Only part of this genome's gene assignments is listed here.
Class: Pathway map

[Lipoic acid biosynthesis, plants and bacteria, octanoyl-ACP => dihydrolipoyl-E2/H (module M00881, complete in this genome)]
1. Octanoyl-[acp] => [Lipoyl-carrier protein E2]-N6-octanoyl-L-lysine. Octanoyl-[acp] + Lipoyl-carrier protein E2 <=> [Lipoyl-carrier protein E2]-N6-octanoyl-L-lysine + Acyl-carrier protein (R12427, EC 2.3.1.181). Catalysed by lipoyl(octanoyl) transferase: lplA (SMML_v1c00010).
2. [Lipoyl-carrier protein E2]-N6-octanoyl-L-lysine => Enzyme N6-(dihydrolipoyl)lysine. [Lipoyl-carrier protein E2]-N6-octanoyl-L-lysine + [Fe-S] cluster scaffold protein carrying a [4Fe-4S]2+ cluster + 2 S-Adenosyl-L-methionine + 2 Reduced [2Fe-2S] ferredoxin + 8 H+ <=> Enzyme N6-(dihydrolipoyl)lysine + [Fe-S] cluster scaffold protein + 2 Hydrogen sulfide + 4 Fe2+ + 2 L-Methionine + 2 5'-Deoxyadenosine + 2 Oxidized [2Fe-2S] ferredoxin (R12423, EC 2.8.1.8). Catalysed by lipoyl synthase: lipA (SMML_v1c00970).
3. From the substrate of step 1: Octanoyl-[acp] => [Glycine cleavage system H]-N6-octanoyl-L-lysine. Octanoyl-[acp] + Glycine cleavage system H <=> [Glycine cleavage system H]-N6-octanoyl-L-lysine + Acyl-carrier protein (R12428, EC 2.3.1.181). Catalysed by lipoyl(octanoyl) transferase: lplA.
4. [Glycine cleavage system H]-N6-octanoyl-L-lysine => Dihydrolipoylprotein. [Glycine cleavage system H]-N6-octanoyl-L-lysine + [Fe-S] cluster scaffold protein carrying a [4Fe-4S]2+ cluster + 2 S-Adenosyl-L-methionine + 2 Reduced [2Fe-2S] ferredoxin + 8 H+ <=> Dihydrolipoylprotein + [Fe-S] cluster scaffold protein + 2 Hydrogen sulfide + 4 Fe2+ + 2 L-Methionine + 2 5'-Deoxyadenosine + 2 Oxidized [2Fe-2S] ferredoxin (R12424, EC 2.8.1.8). Catalysed by lipoyl synthase: lipA.

[Further reactions]
L-Glutamine => Carbamoyl phosphate. 2 ATP + L-Glutamine + HCO3- + H2O <=> 2 ADP + Orthophosphate + L-Glutamate + Carbamoyl phosphate (R00575, EC 6.3.5.5). Catalysed by carbamoyl-phosphate synthase large subunit: carB (SMML_v1c00720); carbamoyl-phosphate synthase small subunit: carA (SMML_v1c00710).
L-Valine <=> 3-Methyl-2-oxobutanoic acid. L-Valine + 2-Oxoglutarate <=> 3-Methyl-2-oxobutanoic acid + L-Glutamate (R01214, EC 2.6.1.42). Catalysed by branched-chain amino acid aminotransferase: ilvE (SMML_v1c00580).
Enzyme N6-(dihydrolipoyl)lysine <=> Enzyme N6-(lipoyl)lysine. Enzyme N6-(dihydrolipoyl)lysine + NAD+ <=> Enzyme N6-(lipoyl)lysine + NADH + H+ (R07618, EC 1.8.1.4). Catalysed by dihydrolipoyl dehydrogenase: lpdA (SMML_v1c00630).
L-Cysteine => [Enzyme]-S-sulfanylcysteine. [Enzyme]-cysteine + L-Cysteine <=> [Enzyme]-S-sulfanylcysteine + L-Alanine (R07460, EC 2.8.1.7). Catalysed by cysteine desulfurase: iscS (SMML_v1c00840).

[Modules complete in this genome]
Lipoic acid biosynthesis, plants and bacteria, octanoyl-ACP => dihydrolipoyl-E2/H (M00881)
